Beta oxidation of unsaturated fatty acids (n-9) (mitochondrial) in Homo sapiens
Subsystem of blankName (saracardoso/Metabolic_Models), a genome-scale metabolic model of Homo sapiens. It holds 21 reactions and 14 genes.

- (13Z)-docosenoyl-CoA + FAD → FADH2 + trans,cis-2,13-docosadienoyl-CoA in the mitochondria. MAR03218 (EC 1.3.8.7, 1.3.8.8, 1.3.8.9, 1.3.99.-), encoded by ACADVL or ACADL or ACADM or ACAD9.
- H2O + trans,cis-2,13-docosadienoyl-CoA → 3(S)-hydroxy-13-cis-docosenoyl-CoA in the mitochondria. MAR03219 (EC 4.2.1.17), encoded by HADHA and EHHADH and ECHS1.
- 3(S)-hydroxy-13-cis-docosenoyl-CoA + NAD+ → 3-oxo-13cis-docosenoyl-CoA + H+ + NADH in the mitochondria. MAR03220 (EC 1.1.1.35, 1.1.1.211), encoded by HSD17B10 and HADHA and HADH.
- 3-oxo-13cis-docosenoyl-CoA + CoA → (11Z)-eicosenoyl-CoA + acetyl-CoA in the mitochondria. MAR03221 (EC 2.3.1.16, 1.1.1.211), encoded by HADHA and HADHB and ACAA2.
- (11Z)-eicosenoyl-CoA + FAD → FADH2 + trans,cis-2,11-eicosadienoyl-CoA in the mitochondria. MAR03222 (EC 1.3.8.7, 1.3.8.8, 1.3.8.9, 1.3.99.-), encoded by ACADVL or ACADL or ACADM or ACAD9.
- H2O + trans,cis-2,11-eicosadienoyl-CoA → 3(S)-hydroxy-11-cis-eicosenoyl-CoA in the mitochondria. MAR03223 (EC 4.2.1.17), encoded by HADHA and EHHADH and ECHS1.
- 3(S)-hydroxy-11-cis-eicosenoyl-CoA + NAD+ → 3-oxo-11-cis-eicosenoyl-CoA + H+ + NADH in the mitochondria. MAR03224 (EC 1.1.1.35, 1.1.1.211), encoded by HSD17B10 and HADHA and HADH.
- 3-oxo-11-cis-eicosenoyl-CoA + CoA → acetyl-CoA + oleoyl-CoA in the mitochondria. MAR03225 (EC 2.3.1.16, 1.1.1.211), encoded by HADHA and HADHB and ACAA2.
- FAD + oleoyl-CoA → FADH2 + trans,cis-octadeca-2,9-dienoyl-CoA in the mitochondria. MAR03226 (EC 1.3.8.7, 1.3.8.8, 1.3.8.9, 1.3.99.-), encoded by ACADVL or ACADL or ACADM or ACAD9.
- H2O + trans,cis-octadeca-2,9-dienoyl-CoA → (S)-3-hydroxyoleyleoyl-CoA in the mitochondria. MAR03227 (EC 4.2.1.17), encoded by HADHA and EHHADH and ECHS1.
- (S)-3-hydroxyoleyleoyl-CoA + NAD+ → 3-oxooleoyl-CoA + H+ + NADH in the mitochondria. MAR03228 (EC 1.1.1.35, 1.1.1.211), encoded by HSD17B10 and HADHA and HADH.
- 3-oxooleoyl-CoA + CoA → 7-hexadecenoyl-CoA + acetyl-CoA in the mitochondria. MAR03229 (EC 2.3.1.16, 1.1.1.211), encoded by HADHA and HADHB and ACAA2.
- 7-hexadecenoyl-CoA + FAD → FADH2 + trans,cis-hexadeca-2,7-dienoyl-CoA in the mitochondria. MAR03230 (EC 1.3.8.7, 1.3.8.8, 1.3.8.9, 1.3.99.-), encoded by ACADVL or ACADL or ACADM or ACAD9. PMID 1047780, 8973539, 11135616.
- H2O + trans,cis-hexadeca-2,7-dienoyl-CoA → (S)-3-hydroxy-7-hexadecenoyl-CoA in the mitochondria. MAR03231 (EC 4.2.1.17), encoded by HADHA and EHHADH and ECHS1. PMID 9920399, 10407780, 9568246, 7923814.
- (S)-3-hydroxy-7-hexadecenoyl-CoA + NAD+ → 3-oxo-7-hexadecenoyl-CoA + H+ + NADH in the mitochondria. MAR03232 (EC 1.1.1.35, 1.1.1.211), encoded by HSD17B10 and HADHA and HADH. PMID 7923814, 8319713, 11427448, 9920399.
- 3-oxo-7-hexadecenoyl-CoA + CoA → 5-tetradecenoyl-CoA + acetyl-CoA in the mitochondria. MAR03233 (EC 2.3.1.16, 1.1.1.211), encoded by HADHA and HADHB and ACAA2. PMID 7923814, 9920399, 9568246.
- 5-tetradecenoyl-CoA + FAD → FADH2 + trans,cis-myristo-2,5-dienoyl-CoA in the mitochondria. MAR03234 (EC 1.3.8.7, 1.3.8.8, 1.3.8.9, 1.3.99.-), encoded by ACADVL or ACADL or ACADM or ACAD9. PMID 1047780, 8973539, 11135616.
- H2O + trans,cis-myristo-2,5-dienoyl-CoA → cis-(3S)-hydroxytetradec-5-enoyl-CoA in the mitochondria. MAR03235 (EC 4.2.1.17), encoded by HADHA and EHHADH and ECHS1. PMID 9568246, 7923814, 9920399, 10407780.
- cis-(3S)-hydroxytetradec-5-enoyl-CoA + NAD+ → 3-oxomyrist-5-enoyl-CoA + H+ + NADH in the mitochondria. MAR03236 (EC 1.1.1.35, 1.1.1.211), encoded by HSD17B10 and HADHA and HADH. PMID 8319713, 11427448, 9920399, 7923814.
- 3-oxomyrist-5-enoyl-CoA + CoA → (3Z)-dodecenoyl-CoA + acetyl-CoA in the mitochondria. MAR03237 (EC 2.3.1.16, 1.1.1.211), encoded by HADHA and HADHB and ACAA2. PMID 9920399, 9568246, 7923814.
- (2E)-dodecenoyl-CoA ⇌ (3Z)-dodecenoyl-CoA in the mitochondria. MAR03239 (EC 5.3.3.8, 5.3.3.-), encoded by ECH1 or ECI1 or ECI2. PMID 8486162. Rhea 23719, 23716; KEGG R04100; MetaNetX MNXR97183.